Porphyrin and chlorophyll metabolism in Leptospira borgpetersenii serovar Hardjo-bovis str. L550
Subsystem of 355276.3 (emmamglass/PATHGENN), a genome-scale metabolic model of Leptospira borgpetersenii serovar Hardjo-bovis str. L550. It holds 43 reactions and 47 genes.
The model file names no subsystems; reactions are grouped by the subsystem or pathway that their identifiers have in BiGG, VMH, KEGG or MetaCyc, so a group may be only a fragment of its pathway.
The model names genes by KEGG entries, such as lbj:LBJ_4182. These are probably homologs, not this organism's own genes.

- Precorrin 6B + 2 S-Adenosyl-L-methionine <=> Precorrin 8 + CO2 + 2 S-Adenosyl-homocysteine + 2 H+ in the cytosol. S-Adenosyl-L-Methionine:1-Precorrin-6Y C5,15-Methyltransferase (C-12-Decarboxylating) (EC 2.1.1.132), encoded by lbj:LBJ_4182.
- Precorrin 3B + S-Adenosyl-L-methionine <=> Precorrin 4 + S-Adenosyl-homocysteine + 2 H+ in the cytosol. S-Adenosyl-L-methionine:precorrin-3B C17-methyltransferase (EC 2.1.1.131), encoded by lbj:LBJ_4185 or ful:C4N20_15045.
- Cobalt-precorrin 3 + S-Adenosyl-L-methionine <=> Cobalt-precorrin 4 + S-Adenosyl-homocysteine + H+ in the cytosol. precorrin-3B C17-methyltransferase (EC 2.1.1.131), encoded by lbj:LBJ_4185 or ful:C4N20_15045.
- Cobalt-precorrin 5B + S-Adenosyl-L-methionine <=> Cobalt-precorrin 6 + S-Adenosyl-homocysteine + H+ in the cytosol. S-Adenosyl-L-Methionine:Cobalt-Precorrin-5B (C1)-Methyltransferase (EC 2.1.1.195), encoded by lbj:LBJ_4180 or pth:PTH_0951.
- S-Adenosyl-L-methionine + Precorrin 4 <=> Precorrin 5 + S-Adenosyl-homocysteine + H+ in the cytosol. S-adenosyl-L-methionine:precorrin-4 C11 methyltransferase (EC 2.1.1.133), encoded by lbj:LBJ_4186.
- S-Adenosyl-L-methionine + Cobalt-precorrin 4 <=> S-Adenosyl-homocysteine + Cobalt-precorrin 5 in the cytosol. Precorrin-4 C11-Methyltransferase (EC 2.1.1.133), encoded by lbj:LBJ_4186.
- UroporphyrinogenIII + 2 S-Adenosyl-L-methionine <=> 2 S-Adenosyl-homocysteine + H+ + Precorrin 2 in the cytosol. Uroporphyrinogen Methyltransferase (EC 2.1.1.107), encoded by lbj:LBJ_2839.
- S-Adenosyl-L-methionine + Precorrin 2 <=> Precorrin 3A + S-Adenosyl-homocysteine + H+ in the cytosol. S-Adenosyl-L-methionine:precorrin-4 C20-methyltransferase (EC 2.1.1.130), encoded by lbl:LBL_4198.
- S-Adenosyl-L-methionine + Cobalt-precorrin 2 <=> Cobalt-factor III + S-Adenosyl-homocysteine + H+ in the cytosol. S-adenosyl-L-methionine:cobalt-factor-II C20-methyltransferase (EC 2.1.1.151), encoded by lbl:LBL_4198.
- Precorrin 2 + NAD <=> NADH + 2 H+ + Sirohydrochlorin in the cytosol. S-Adenosyl-L-methionine:uroporphyrin-III C-methyltransferase (EC 1.3.1.76), encoded by lbl:LBL_0233.
- Co2+ + Sirohydrochlorin <=> Cobalt-precorrin 2 + 2 H+ in the cytosol. Anaerobic Cobalt Chelatase (EC 4.99.1.3), encoded by lbj:LBJ_4177 or kal:KALB_1452 or cfus:CYFUS_006241.
- Sirohydrochlorin + Fe2+ <=> Siroheme + 2 H+ in the cytosol. Sirohydrochlorin Ferrochelatase (EC 4.99.1.4), encoded by lbl:LBL_0233.
- Cobalt-precorrin 5 + H2O <=> H+ + Acetaldehyde + Cobalt-precorrin 5B in the cytosol. Cobalt-Precorrin5A Hydrolase (EC 3.7.1.12), encoded by lbl:LBL_4199.
- 3 H+ + Precorrin 8 <=> Hydrogenobyrinate in the cytosol. Precorrin 8X 11,12-methylmutase (EC 5.4.1.2, 5.4.99.61), encoded by lbl:LBL_4196.
- Hydrogenobyrinate + 2 H2O + 2 ATP + 2 L-Glutamine <=> Hydrogenobyrinate diamide + 2 ADP + 2 Phosphate + 2 L-Glutamate + 2 H+ in the cytosol. rxn06887 (EC 6.3.5.9), encoded by lbj:LBJ_4188.
- 2 L-Glutamine + Cobyrinate + 2 H2O + 2 ATP <=> Cob(II)yrinate diamide + 2 ADP + 2 Phosphate + 2 L-Glutamate + 2 H+ in the cytosol. Cobyrinate:L-Glutamine Amido-Ligase (Adp-Forming) (EC 6.3.5.11), encoded by lbj:LBJ_4188.
- 4 H2O + 4 ATP + 4 L-Glutamine + Adenosyl cobyrinate diamide <=> Adenosylcobyric acid + 4 ADP + 4 Phosphate + 4 L-Glutamate + 4 H+ in the cytosol. adenosylcobyric acid synthase (glutamine-hydrolysing) (EC 6.3.5.10), encoded by lst:LSS_07129.
- (R)-1-Aminopropan-2-yl phosphate + Adenosylcobyric acid + ATP <=> ADP + Phosphate + H+ + Adenosyl cobinamide phosphate in the cytosol. Adenosylcobinamide-Phosphate Synthase (EC 6.3.1.10), encoded by lbl:LBL_4207.
- GTP + Adenosyl cobinamide <=> Adenosyl cobinamide phosphate + GDP + H+ in the cytosol. rxn04413 (EC 2.7.1.156), encoded by lbj:LBJ_4190.
- GTP + Adenosyl cobinamide phosphate <=> Adenosylcobinamide-GDP + PPi in the cytosol. Adenosyl cobinamide phosphate guanyltransferase (EC 2.7.7.62), encoded by lbj:LBJ_4190.
- alpha-Ribazole + Adenosylcobinamide-GDP <=> H+ + GMP + Calomide in the cytosol. Cobs (EC 2.7.8.26), encoded by lbj:LBJ_2827.
- Cbl + ATP <=> Calomide + Triphosphate in the cytosol. Atp:Cob(I)Alamin Co-Beta-Adenosyltransferase (EC 2.5.1.17), encoded by lbj:LBJ_1260 or lbl:LBL_4202.
- Cobinamide + ATP <=> Triphosphate + Adenosyl cobinamide in the cytosol. ATP:cobinamide Cobeta-adenosyltransferase (EC 2.5.1.17), encoded by lbj:LBJ_1260 or lbl:LBL_4202.
- Cob(I)yrinate diamide + ATP <=> Adenosyl cobyrinate diamide + Triphosphate in the cytosol. ATP:cob(I)yrinic acid-a,c-diamide Cobeta-adenosyltransferase (EC 2.5.1.17), encoded by lbj:LBJ_1260 or lbl:LBL_4202.
- Adenosyl cobinamide + ATP <=> Adenosyl cobinamide phosphate + ADP + H+ in the cytosol. Adenosyl cobinamide kinase (EC 2.7.1.156), encoded by lbj:LBJ_4190.
- 1-Aminopropan-2-ol + ATP + Adenosylcobyric acid <=> ADP + Phosphate + H+ + Adenosyl cobinamide in the cytosol. adenosylcobyric acid:(R)-1-aminopropan-2-ol ligase (ADP-forming) (EC 6.3.1.10), encoded by lbl:LBL_4207.
- 1-Aminopropan-2-ol + Adenosylcobyric acid <=> H2O + Adenosyl cobinamide in the cytosol. adenosylcobinamide amidohydrolase (EC 3.5.1.90), encoded by fnf:BSQ88_02390.
- L-Glutamate1-semialdehyde <=> 5-Aminolevulinate in the cytosol. (S)-4-Amino-5-oxopentanoate 4,5-aminomutase (EC 5.4.3.8), encoded by lbj:LBJ_4011 or spse:SULPSESMR1_04931 or mpro:BJP34_35180 or dsx:GD604_01420 or prc:EW14_1495 or apre:CNX65_15855.
- 2 5-Aminolevulinate => Porphobilinogen + 2 H2O + H+ in the cytosol. 5-Aminolevulinate hydro-lyase(adding 5-aminolevulinate and (EC 4.2.1.24), encoded by lbj:LBJ_4010.
- H2O + 4 Porphobilinogen => 4 NH3 + Hydroxymethylbilane in the cytosol. (4-[2-carboxyethyl]-3-[carboxymethyl]pyrrol-2-yl)methyltransferase (hydrolysing) (EC 2.5.1.61, 4.3.1.8), encoded by lbl:LBL_4009.
- Hydroxymethylbilane <=> H2O + UroporphyrinogenIII in the cytosol. Hydroxymethylbilane hydro-lyase(cyclizing) (EC 4.2.1.75), encoded by ial:IALB_0540.
- 4 H+ + UroporphyrinogenIII => 4 CO2 + CoproporphyrinogenIII in the cytosol. Uroporphyrinogen Iii Decarboxylase (EC 4.1.1.37), encoded by lbl:LBL_4014.
- CoproporphyrinogenIII + 2 S-Adenosyl-L-methionine <=> 2 L-Methionine + 2 5'-Deoxyadenosine + 2 CO2 + ProtoporphyrinogenIX in the cytosol. Coproporphyrinogen-Iii:S-Adenosyl-L-Methionine Oxidoreductase(Decarboxylating) (EC 1.3.98.3, 1.3.99.22), encoded by lbj:LBJ_4015 or ipo:Ilyop_0259 or shi:Shel_10300.
- 2 ProtoporphyrinogenIX + 3 O2 <=> 6 H2O + 2 Protoporphyrin in the cytosol. Protoporphyrinogen Oxidase (Ppox) (EC 1.3.3.4), encoded by lbj:LBJ_4017.
- Protoporphyrin + Fe2+ <=> Heme + 2 H+ in the cytosol. FCLT (EC 4.99.1.1), encoded by lbl:LBL_4018.
- H2O + Heme + Farnesyldiphosphate <=> hemeO + PPi + H+ in the cytosol. Heme O Biosynthesis (EC 2.5.1.-), encoded by lbj:LBJ_2799.
- Mg + H2O + ATP + Protoporphyrin <=> Mg-protoporphyrin IX + ADP + Phosphate + 3 H+ in the cytosol. Magnesium-protoporphyrin IX chelatase (EC 6.6.1.1), encoded by mzi:HWN40_11670 or paut:Pdca_14000 or mka:MK0192.
- Dimethylbenzimidazole + Nicotinate ribonucleotide <=> Niacin + alpha-Ribazole 5'-phosphate + H+ in the cytosol. CobT (EC 2.4.2.21), encoded by lbj:LBJ_2826 or bpsa:BBU_1201.
- H2O + alpha-Ribazole 5'-phosphate => alpha-Ribazole + Phosphate in the cytosol. alpha-ribazole 5-phosphate phosphatase (EC 3.1.3.73), encoded by lbj:LBJ_2828 or mmin:MMIN_32670.
- Protochlorophyllide + H2O + ATP + H+ <=> Chlorophyllide + ADP + Phosphate in the cytosol. Atp-Dependent Ferredoxin:Protochlorophyllide-A 7,8-Oxidoreductase (EC 1.18.-.-, 1.3.7.7), encoded by thn:NK55_08865.
- O2 + 4 H+ + 4 Fe2+ <=> 4 fe3 + 2 H2O in the cytosol. Ferroxidase, Iron Ii:Oxygen Oxidoreductase (EC 1.16.3.1), encoded by lbj:LBJ_1019.
- Cobalt-precorrin 8 <=> H+ + Cobyrinate in the cytosol. precorrin-8X methylmutase (EC 5.4.1.2, 5.4.99.60), encoded by lbl:LBL_4196.
- UroporphyrinogenI + 4 H+ => CoproporphyrinogenI + 4 CO2 in the cytosol. RXN-10642 (EC 4.1.1.37), encoded by lbl:LBL_4014.